Valine, leucine and isoleucine degradation in Streptomyces noursei
Subsystem of KBase model GCF_000695235.1, a genome-scale metabolic model of Streptomyces noursei. It holds 26 reactions and 49 genes.
The model file names no subsystems; reactions are grouped by the subsystem or pathway that their identifiers have in BiGG, VMH, KEGG or MetaCyc, so a group may be only a fragment of its pathway.

reaction | equation | compartment | EC | gene rule | PMID
rxn02933_c0: (2S,3S)-3-hydroxy-2-methylbutanoyl-CoA:NAD+ oxidoreductase | NAD + 2-methyl-3-hydroxy-butyryl-CoA <=> NADH + H+ + 2-Methylacetoacetyl-CoA | cytosol | 1.1.1.178, 1.1.1.35 | DC74_RS33025 and DC74_RS31785 and DC74_RS27085 and DC74_RS29765 and DC74_RS05030 and DC74_RS09990 | -
rxn00676_c0: acetyl-CoA:propanoyl-CoA 2-C-acetyltransferase | Acetyl-CoA + Propionyl-CoA <=> CoA + 2-Methylacetoacetyl-CoA | cytosol | 2.3.1.16, 2.3.1.9 | DC74_RS29805 and DC74_RS17285 and DC74_RS36350 and DC74_RS33020 and DC74_RS27155 and DC74_RS29770 | -
rxn01925_c0: 2-methylpropanoyl-CoA:enzyme N6-(dihydrolipoyl)lysine S-(2-methylpropanoyl)transferase | Dihydrolipoamide + Isobutyryl-CoA <=> CoA + S-(2-Methylpropionyl)-dihydrolipoamide | cytosol | 2.3.1.168 | DC74_RS40265 and DC74_RS20415 and DC74_RS35040 and DC74_RS20345 | -
rxn07431_c0: rxn07431 | Lipoamide + 2-Methyl-1-hydroxypropyl-TPP <=> TPP + S-(2-Methylpropionyl)-dihydrolipoamide | cytosol | 1.2.4.4 | DC74_RS20425 and DC74_RS20420 | -
rxn07434_c0: rxn07434 | TPP + H+ + 3MOP => CO2 + 2-Methyl-1-hydroxybutyl-TPP | cytosol | 1.2.4.4 | DC74_RS20425 and DC74_RS20420 | -
rxn07435_c0: rxn07435 | Lipoamide + 2-Methyl-1-hydroxybutyl-TPP <=> TPP + S-(2-Methylbutanoyl)-dihydrolipoamide-E | cytosol | 1.2.4.4 | DC74_RS20425 and DC74_RS20420 | -
rxn07433_c0: rxn07433 | Lipoamide + 3-Methyl-1-hydroxybutyl-TPP <=> TPP + S-(3-Methylbutanoyl)-dihydrolipoamide-E | cytosol | 1.2.4.4 | DC74_RS20425 and DC74_RS20420 | -
rxn07430_c0: rxn07430 | TPP + H+ + 3-Methyl-2-oxobutanoate => CO2 + 2-Methyl-1-hydroxypropyl-TPP | cytosol | 1.2.4.4 | DC74_RS20425 and DC74_RS20420 | -
rxn07432_c0: rxn07432 | TPP + H+ + 4MOP <=> CO2 + 3-Methyl-1-hydroxybutyl-TPP | cytosol | 1.2.4.4 | DC74_RS20425 and DC74_RS20420 | -
rxn06586_c0: 3-methylbutanoyl-CoA:enzyme N6-(dihydrolipoyl)lysine S-(3-methylbutanoyl)transferase | Dihydrolipoamide + Isovaleryl-CoA <=> CoA + S-(3-Methylbutanoyl)-dihydrolipoamide-E | cytosol | 2.3.1.168 | DC74_RS40265 and DC74_RS35040 and DC74_RS20415 and DC74_RS20345 | -
rxn06335_c0: (S)-2-methylbutanoyl-CoA:enzyme N6-(dihydrolipoyl)lysine S-(2-methylbutanoyl)transferase | Dihydrolipoamide + 2-Methylbutyryl-CoA <=> CoA + S-(2-Methylbutanoyl)-dihydrolipoamide-E | cytosol | 2.3.1.168 | DC74_RS40265 and DC74_RS35040 and DC74_RS20415 and DC74_RS20345 | -
rxn01504_c0: (S)-3-Hydroxy-3-methylglutaryl-CoA hydro-lyase (trans-3-methylglutaconyl-CoA-forming) | HMG-CoA <=> H2O + 3-Methylglutaconyl-CoA | cytosol | 4.2.1.18 | DC74_RS23885 and DC74_RS25145 | -
rxn02889_c0: 3-Methylcrotonoyl-CoA:carbon-dioxide ligase (ADP-forming) | ATP + H2CO3 + Dimethylacryloyl-CoA <=> ADP + Phosphate + H+ + 3-Methylglutaconyl-CoA | cytosol | 6.4.1.4 | (DC74_RS23870 and DC74_RS15910) or (DC74_RS23865 and DC74_RS15905) | -
rxn01575_c0: L-Isoleucine:2-oxoglutarate aminotransferase | 2-Oxoglutarate + L-Isoleucine <=> L-Glutamate + 3MOP | cytosol | 2.6.1.42 | DC74_RS37305 and DC74_RS27745 | -
rxn00903_c0: L-Valine:2-oxoglutarate aminotransferase | 2-Oxoglutarate + L-Valine <=> L-Glutamate + 3-Methyl-2-oxobutanoate | cytosol | 2.6.1.42, 2.6.1.6 | DC74_RS37305 and DC74_RS27745 | -
rxn00806_c0: L-Leucine:2-oxoglutarate aminotransferase | 2-Oxoglutarate + L-Leucine <=> L-Glutamate + 4MOP | cytosol | 2.6.1.42, 2.6.1.6, 2.6.1.67 | DC74_RS37305 and DC74_RS27745 | -
rxn00804_c0: L-leucine:NAD+ oxidoreductase(deaminating) | H2O + NAD + L-Leucine <=> NADH + NH3 + H+ + 4MOP | cytosol | 1.4.1.9 | DC74_RS19675 | -
rxn01045_c0: L-Valine:NAD+ oxidoreductase(deaminating) | H2O + NAD + L-Valine <=> NADH + NH3 + H+ + 3-Methyl-2-oxobutanoate | cytosol | 1.4.1.-, 1.4.1.23, 1.4.1.9 | DC74_RS19675 | -
rxn02949_c0: (S)-3-Hydroxyisobutyryl-CoA hydro-lyase | H2O + Methacrylyl-CoA <=> (S)-3-Hydroxyisobutyryl-CoA | cytosol | 4.2.1.17 | DC74_RS29425 or (DC74_RS27370 and DC74_RS33145 and DC74_RS35130 and DC74_RS08395 and DC74_RS37565 and DC74_RS37090 and DC74_RS29765 and DC74_RS25965 and DC74_RS33515 and DC74_RS18340 and DC74_RS29355 and DC74_RS36330 and DC74_RS11465 and DC74_RS05365) | -
rxn03433_c0: (S)-3-Hydroxyisobutyryl-CoA hydrolase | H2O + (S)-3-Hydroxyisobutyryl-CoA => CoA + H+ + 3-Hydroxyisobutyrate | cytosol | 3.1.2.4 | DC74_RS29415 | -
rxn02934_c0: (2S,3S)-3-Hydroxy-2-methylbutanoyl-CoA hydro-liase | 2-methyl-3-hydroxy-butyryl-CoA <=> H2O + Tiglyl-CoA | cytosol | 4.2.1.17 | (DC74_RS27370 and DC74_RS33145 and DC74_RS35130 and DC74_RS08395 and DC74_RS37565 and DC74_RS29765 and DC74_RS37090 and DC74_RS33515 and DC74_RS25965 and DC74_RS18340 and DC74_RS29355 and DC74_RS36330 and DC74_RS11465 and DC74_RS05365) or DC74_RS33025 | -
rxn02270_c0: Branched-chain acyl-CoA dehydrogenase | FADH2 + Tiglyl-CoA => FAD + H+ + 2-Methylbutyryl-CoA | cytosol | 1.3.99.12 | DC74_RS29410 | -
rxn01996_c0: Methylmalonyl-CoA epimerase | L-methylmalonyl-CoA <=> D-methylmalonyl-CoA | cytosol | 5.1.99.1 | DC74_RS27150 | -
rxn02866_c0: 3-Methylbutanoyl-CoA:(acceptor) 2,3-oxidoreductase | FADH2 + Dimethylacryloyl-CoA => FAD + H+ + Isovaleryl-CoA | cytosol | 1.3.8.4, 1.3.99.10, 1.3.99.3 | DC74_RS15920 | -
rxn02925_c0: L-Alanine:3-oxopropanoate aminotransferase | L-Alanine + 3-Oxo-2-methylpropanoate <=> Pyruvate + L-3-Amino-isobutyrate | cytosol | 2.6.1.18 | DC74_RS28275 | -
rxn00602_c0: (R)-Methylmalonyl-CoA CoA-carbonylmutase | L-methylmalonyl-CoA <=> Succinyl-CoA | cytosol | 5.4.99.2 | DC74_RS32865 and DC74_RS27215 and DC74_RS24825 | -

Genes: DC74_RS20425, DC74_RS20420, DC74_RS29415, DC74_RS29410, DC74_RS33025, DC74_RS31785, DC74_RS27085, DC74_RS29765, DC74_RS05030, DC74_RS09990, DC74_RS40265, DC74_RS20415, DC74_RS35040, DC74_RS20345, DC74_RS23885, DC74_RS25145, DC74_RS37305, DC74_RS27745, DC74_RS19675, DC74_RS29425, DC74_RS27370, DC74_RS33145, DC74_RS35130, DC74_RS08395, DC74_RS37565, DC74_RS37090, DC74_RS25965, DC74_RS33515, DC74_RS18340, DC74_RS29355, DC74_RS36330, DC74_RS11465, DC74_RS05365, DC74_RS27150, DC74_RS15920, DC74_RS28275, DC74_RS32865, DC74_RS27215, DC74_RS24825, DC74_RS23870, DC74_RS15910, DC74_RS23865, DC74_RS15905, DC74_RS29805, DC74_RS17285, DC74_RS36350, DC74_RS33020, DC74_RS27155, DC74_RS29770